Lactobacillus plantarum strain RI-029 (Tjmoutinho/Lactobacillus): Alanine, aspartate and glutamate metabolism
Organism: Lactiplantibacillus plantarum
14 reactions and 20 genes.
The model file names no subsystems; reactions are grouped by the subsystem or pathway that their identifiers have in BiGG, VMH, KEGG or MetaCyc, so a group may be only a fragment of its pathway.

reaction | equation | compartment | EC | gene rule | PMID
rxn00509_c: Succinate-semialdehyde:NADP+ oxidoreductase | H2O + NADP + 4-Oxobutanoate => NADPH + Succinate + 2 H+ | cytosol | 1.2.1.16, 1.2.1.79 | 1590_._624_._peg_._1986 | -
rxn00345_c: N-Acetyl-L-aspartate amidohydrolase | H2O + N-Acetyl-L-aspartate <=> Acetate + L-Aspartate | cytosol | 3.5.1.15 | 1590_._624_._peg_._2713 | -
rxn00416_c: L-aspartate:L-glutamine amido-ligase (AMP-forming) | H2O + ATP + L-Aspartate + L-Glutamine => PPi + AMP + L-Glutamate + 2 H+ + L-Asparagine | cytosol | 6.3.5.4 | 1590_._624_._peg_._1992 or 1590_._624_._peg_._2727 | -
rxn00187_c: L-Glutamate:ammonia ligase (ADP-forming) | ATP + NH3 + L-Glutamate => ADP + Phosphate + L-Glutamine + H+ | cytosol | 6.3.1.2 | 1590_._624_._peg_._2575 | -
rxn00184_c: L-Glutamate:NADP+ oxidoreductase (deaminating) | H2O + NADP + L-Glutamate <=> NADPH + NH3 + 2-Oxoglutarate + H+ | cytosol | 1.4.1.3, 1.4.1.4 | 1590_._624_._peg_._2798 | -
rxn00260_c: L-Aspartate:2-oxoglutarate aminotransferase | 2-Oxoglutarate + L-Aspartate <=> L-Glutamate + Oxaloacetate | cytosol | 2.6.1.1 | 1590_._624_._peg_._1473 or 1590_._624_._peg_._1886 or 1590_._624_._peg_._1888 or 1590_._624_._peg_._1934 or 1590_._624_._peg_._1935 or 1590_._624_._peg_._2492 or 1590_._624_._peg_._794 | -
rxn00194_c: L-glutamate 1-carboxy-lyase (4-aminobutanoate-forming) | L-Glutamate + H+ => CO2 + GABA | cytosol | 4.1.1.15 | 1590_._624_._peg_._520 | -
rxn00342_c: L-Asparagine amidohydrolase | H2O + L-Asparagine => NH3 + L-Aspartate | cytosol | 3.5.1.1, 3.5.1.38 | 1590_._624_._peg_._170 | -
rxn00340_c: L-Aspartate:ammonia ligase (AMP-forming) | ATP + NH3 + L-Aspartate => PPi + AMP + 2 H+ + L-Asparagine | cytosol | 6.3.1.1, 6.3.5.4 | 1590_._624_._peg_._2754 | -
rxn01434_c: L-Citrulline:L-aspartate ligase (AMP-forming) | ATP + L-Aspartate + Citrulline <=> PPi + AMP + 2 H+ + L-Argininosuccinate | cytosol | 6.3.4.5 | 1590_._624_._peg_._2022 | -
rxn00802_c: 2-(Nomega-L-arginino)succinate arginine-lyase (fumarate-forming) | L-Argininosuccinate <=> L-Arginine + Fumarate | cytosol | 4.3.2.1 | 1590_._624_._peg_._2021 | -
rxn00347_c: L-Aspartate ammonia-lyase | L-Aspartate <=> NH3 + Fumarate | cytosol | 3.5.1.38, 4.3.1.1 | 1590_._624_._peg_._1587 | -
rxn00508_c: Succinate-semialdehyde:NAD+ oxidoreductase | H2O + NAD + 4-Oxobutanoate => NADH + Succinate + 2 H+ | cytosol | 1.2.1.16, 1.2.1.24 | 1590_._624_._peg_._1986 | -
rxn00113_c: Carbon-dioxide:ammonia ligase (ADP-forming,carbamate-phosphorylating) | H2O + 2 ATP + CO2 + NH3 <=> 2 ADP + Phosphate + 3 H+ + Carbamoylphosphate | cytosol | 6.3.4.16, 6.3.4.16- | 1590_._624_._peg_._1446 | -

Genes: 1590_._624_._peg_._1986, 1590_._624_._peg_._1992, 1590_._624_._peg_._2727, 1590_._624_._peg_._2021, 1590_._624_._peg_._2713, 1590_._624_._peg_._2754, 1590_._624_._peg_._2575, 1590_._624_._peg_._1446, 1590_._624_._peg_._2798, 1590_._624_._peg_._1473, 1590_._624_._peg_._1886, 1590_._624_._peg_._1888, 1590_._624_._peg_._1934, 1590_._624_._peg_._1935, 1590_._624_._peg_._2492, 1590_._624_._peg_._794, 1590_._624_._peg_._520, 1590_._624_._peg_._2022, 1590_._624_._peg_._170, 1590_._624_._peg_._1587